Transport, Inner Membrane in an organism or community that the file does not name
Subsystem of GCF_039521305.1 (pascalaldo/bigg_models_data), a genome-scale metabolic model of an organism or community that the file does not name. It holds 50 reactions and 57 genes.
The model file names no subsystems; reactions are grouped by the subsystem or pathway that their identifiers have in BiGG, VMH, KEGG or MetaCyc, so a group may be only a fragment of its pathway.

1. 3OXOADPt LPAREN pp RPAREN
   3-Oxoadipate [periplasm] + H+ [periplasm] → 3-Oxoadipate [cytosol] + H+ [cytosol]

2. Acetaldehyde reversible transport (periplasm)
   Acetaldehyde [periplasm] ⇌ Acetaldehyde [cytosol]
   Genes: none (spontaneous)

3. Adenine transport via proton symport (reversible) (periplasm)
   Adenine [periplasm] + H+ [periplasm] → Adenine [cytosol] + H+ [cytosol]
   Genes: CLOINNGCF_039521305_15715

4. AEP transport via ABC system periplasm
   2-Aminoethylphosphonate [periplasm] + ATP [cytosol] + H2O [cytosol] → 2-Aminoethylphosphonate [cytosol] + ADP [cytosol] + H+ [cytosol] + Phosphate [cytosol]
   Genes: CLOINNGCF_039521305_13700 or (CLOINNGCF_039521305_13055 and CLOINNGCF_039521305_13060 and CLOINNGCF_039521305_19830)

5. Quorum signal AI-2 exporter
   (2R,4S)-2-methyl-2,3,3,4-tetrahydroxytetrahydrofuran [cytosol] → (2R,4S)-2-methyl-2,3,3,4-tetrahydroxytetrahydrofuran [periplasm]
   Genes: CLOINNGCF_039521305_13155

6. D-alanyl-D-alanine (DalaDala) transport via ABC system (periplasm)
   D-Alanyl-D-alanine [periplasm] + ATP [cytosol] + H2O [cytosol] → ADP [cytosol] + D-Alanyl-D-alanine [cytosol] + H+ [cytosol] + Phosphate [cytosol]
   Genes: CLOINNGCF_039521305_16250 or CLOINNGCF_039521305_16255 or (CLOINNGCF_039521305_16250 and CLOINNGCF_039521305_16255)

7. L-aspartate transport via ABC system (periplasm), EC 3.6.3.21
   L-Aspartate [periplasm] + ATP [cytosol] + H2O [cytosol] → ADP [cytosol] + L-Aspartate [cytosol] + H+ [cytosol] + Phosphate [cytosol]
   Genes: CLOINNGCF_039521305_18015

8. Succinate:aspartate antiporter (periplasm)
   L-Aspartate [periplasm] + Succinate [cytosol] ⇌ L-Aspartate [cytosol] + Succinate [periplasm]
   Genes: CLOINNGCF_039521305_17200

9. Succinate:fumarate antiporter (periplasm)
   Fumarate [periplasm] + Succinate [cytosol] ⇌ Fumarate [cytosol] + Succinate [periplasm]
   Genes: CLOINNGCF_039521305_17200

10. Succinate:malate antiporter (periplasm)
   L-Malate [periplasm] + Succinate [cytosol] ⇌ L-Malate [cytosol] + Succinate [periplasm]
   Genes: CLOINNGCF_039521305_17200

11. Calcium transport via ABC system (periplasm), EC 3.6.3.8
   ATP [cytosol] + Calcium [periplasm] + H2O [cytosol] → ADP [cytosol] + Calcium [cytosol] + H+ [cytosol] + Phosphate [cytosol]
   Genes: CLOINNGCF_039521305_12585

12. Cellobiose transport via PEPPyr PTS
   Cellobiose [extracellular space] + Phosphoenolpyruvate [cytosol] → 6-Phospho-beta-D-glucosyl-(1,4)-D-glucose [cytosol] + Pyruvate [cytosol]
   Genes: CLOINNGCF_039521305_06445 or CLOINNGCF_039521305_14090 or (CLOINNGCF_039521305_09760 and CLOINNGCF_039521305_09770) or (CLOINNGCF_039521305_16225 and CLOINNGCF_039521305_17030) or (CLOINNGCF_039521305_14095 and CLOINNGCF_039521305_16225 and CLOINNGCF_039521305_17030) or (CLOINNGCF_039521305_14090 and CLOINNGCF_039521305_14095 and CLOINNGCF_039521305_16225 and CLOINNGCF_039521305_17030) or (CLOINNGCF_039521305_02915 and CLOINNGCF_039521305_14095 and CLOINNGCF_039521305_16225 and CLOINNGCF_039521305_17030 and CLOINNGCF_039521305_18915) or (CLOINNGCF_039521305_09770 and CLOINNGCF_039521305_14090 and CLOINNGCF_039521305_16225 and CLOINNGCF_039521305_17030 and CLOINNGCF_039521305_18920)

13. CO2 transporter via diffusion (periplasm)
   CO2 [periplasm] ⇌ CO2 [cytosol]
   Genes: none (spontaneous)

14. Co transport via diffusion (periplasm to cytosol)
   Carbon monoxide [periplasm] ⇌ Carbon monoxide [cytosol]
   Genes: none (spontaneous)

15. D-alanine transport via ABC peptide transporter
   D-Alanine [periplasm] + ATP [cytosol] + H2O [cytosol] → ADP [cytosol] + D-Alanine [cytosol] + H+ [cytosol] + Phosphate [cytosol]
   Genes: CLOINNGCF_039521305_14520

16. Ethanol reversible transport via diffusion (periplasm)
   Ethanol [periplasm] ⇌ Ethanol [cytosol]
   Genes: none (spontaneous)

17. FAD transporter, periplasm
   FAD [cytosol] → FAD [periplasm]
   Genes: CLOINNGCF_039521305_16110

18. Formaldehyde transport via diffusion (periplasm)
   Formaldehyde [periplasm] ⇌ Formaldehyde [cytosol]
   Genes: none (spontaneous)

19. Iron (II) transport via ABC system (GTP) (periplasm)
   Fe2+ [periplasm] + GTP [cytosol] + H2O [cytosol] → Fe2+ [cytosol] + GDP [cytosol] + H+ [cytosol] + Phosphate [cytosol]
   Genes: CLOINNGCF_039521305_05185 or CLOINNGCF_039521305_20110

20. Iron (III) transport via ABC system (GTP) (periplasm)
   Iron (Fe3+) [periplasm] + GTP [cytosol] + H2O [cytosol] → Iron (Fe3+) [cytosol] + GDP [cytosol] + H+ [cytosol] + Phosphate [cytosol]
   Genes: CLOINNGCF_039521305_20110

21. FMN transporter, periplasm
   FMN C17H19N4O9P [cytosol] → FMN C17H19N4O9P [periplasm]
   Genes: CLOINNGCF_039521305_16110

22. Fructose transport via PEP:Pyr PTS (f6p generating) (periplasm)
   D-Fructose [periplasm] + Phosphoenolpyruvate [cytosol] → D-Fructose 6-phosphate [cytosol] + Pyruvate [cytosol]
   Genes: (CLOINNGCF_039521305_04775 and CLOINNGCF_039521305_07670) or (CLOINNGCF_039521305_04775 and CLOINNGCF_039521305_16720)

23. D-fructose transport via PEP:Pyr PTS (periplasm)
   D-Fructose [periplasm] + Phosphoenolpyruvate [cytosol] → D-Fructose 1-phosphate [cytosol] + Pyruvate [cytosol]
   Genes: CLOINNGCF_039521305_14425 or (CLOINNGCF_039521305_14265 and CLOINNGCF_039521305_14425)

24. Fumarate transport via proton symport (3 H) (periplasm)
   Fumarate [periplasm] + 3 H+ [periplasm] → Fumarate [cytosol] + 3 H+ [cytosol]
   Genes: CLOINNGCF_039521305_17200

25. D-galactose transport via ABC system (periplasm), EC 3.6.3.17
   ATP [cytosol] + D-Galactose [periplasm] + H2O [cytosol] → ADP [cytosol] + D-Galactose [cytosol] + H+ [cytosol] + Phosphate [cytosol]
   Genes: CLOINNGCF_039521305_11075 or (CLOINNGCF_039521305_00195 and CLOINNGCF_039521305_11075) or (CLOINNGCF_039521305_11075 and CLOINNGCF_039521305_11080)

26. D-glucose transport via ABC system (periplasm), EC 3.6.3.17
   ATP [cytosol] + D-Glucose [periplasm] + H2O [cytosol] → ADP [cytosol] + D-Glucose [cytosol] + H+ [cytosol] + Phosphate [cytosol]
   Genes: CLOINNGCF_039521305_11075 or CLOINNGCF_039521305_13055 or (CLOINNGCF_039521305_00195 and CLOINNGCF_039521305_11075) or (CLOINNGCF_039521305_11075 and CLOINNGCF_039521305_11080)

27. D-glucose transport via PEP:Pyr PTS (periplasm)
   D-Glucose [periplasm] + Phosphoenolpyruvate [cytosol] → D-Glucose 6-phosphate [cytosol] + Pyruvate [cytosol]
   Genes: CLOINNGCF_039521305_06455 or (CLOINNGCF_039521305_04775 and CLOINNGCF_039521305_07670) or (CLOINNGCF_039521305_04775 and CLOINNGCF_039521305_16720)

28. Guanine transport in via proton symport (periplasm)
   Guanine [periplasm] + H+ [periplasm] → Guanine [cytosol] + H+ [cytosol]
   Genes: CLOINNGCF_039521305_17455

29. H2O transport via diffusion (periplasm)
   H2O [periplasm] ⇌ H2O [cytosol]
   Genes: none (spontaneous)

30. Hydrogen transport diffusion (periplasm)
   Hydrogen [periplasm] ⇌ Hydrogen [cytosol]
   Genes: none (spontaneous)

31. H+/K+ gastric/non-gastric P-ATPase and ABC ATPase (periplasm), EC 3.6.3.10, 3.6.3.12
   ATP [cytosol] + H2O [cytosol] + Potassium [periplasm] → ADP [cytosol] + H+ [periplasm] + Potassium [cytosol] + Phosphate [cytosol]
   Genes: CLOINNGCF_039521305_01240 and CLOINNGCF_039521305_01245

32. Hypoxanthine transport in via proton symport (periplasm)
   H+ [periplasm] + Hypoxanthine [periplasm] → H+ [cytosol] + Hypoxanthine [cytosol]
   Genes: CLOINNGCF_039521305_17455

33. Lactose transport via proton aniport (periplasm)
   H+ [periplasm] + Lactose [cytosol] → H+ [cytosol] + Lactose [periplasm]
   Genes: CLOINNGCF_039521305_10105

34. 2-O-alpha-mannosyl-D-glycerate transport via PEP:Pyr PTS (periplasm)
   2(alpha-D-Mannosyl)-D-glycerate [periplasm] + Phosphoenolpyruvate [cytosol] → 2(alpha-D-Mannosyl-6-phosphate)-D-glycerate [cytosol] + Pyruvate [cytosol]
   Genes: CLOINNGCF_039521305_08140 or CLOINNGCF_039521305_14435

35. Magnesium transport in via proton symport (periplasm)
   H+ [periplasm] + Magnesium [periplasm] → H+ [cytosol] + Magnesium [cytosol]
   Genes: CLOINNGCF_039521305_01180

36. Manganese transport in via permease (no H+)
   Manganese [cytosol] → Manganese [periplasm]
   Genes: CLOINNGCF_039521305_08045

37. Mannitol transport via PEP:Pyr PTS (periplasm)
   D-Mannitol [periplasm] + Phosphoenolpyruvate [cytosol] → D-Mannitol 1-phosphate [cytosol] + Pyruvate [cytosol]
   Genes: CLOINNGCF_039521305_06320 or CLOINNGCF_039521305_21090 or (CLOINNGCF_039521305_15170 and CLOINNGCF_039521305_15195)

38. L-Prolinylglycine (Pro-Gly) transport via ABC system (periplasm)
   ATP [cytosol] + H2O [cytosol] + L-Prolinylglycine [periplasm] → ADP [cytosol] + H+ [cytosol] + Phosphate [cytosol] + L-Prolinylglycine [cytosol]
   Genes: CLOINNGCF_039521305_16250 or CLOINNGCF_039521305_16255 or (CLOINNGCF_039521305_16250 and CLOINNGCF_039521305_16255)

39. Putrescine transport via ABC system (periplasm), EC 3.6.3.31
   ATP [cytosol] + H2O [cytosol] + Putrescine [periplasm] → ADP [cytosol] + H+ [cytosol] + Phosphate [cytosol] + Putrescine [cytosol]
   Genes: CLOINNGCF_039521305_13055

40. R 3 Hydroxy acid transport diffusion C101   periplasm
   3 Hydroxy 4Z decenic acid [periplasm] ⇌ 3 Hydroxy 4Z decenic acid [cytosol]

41. Chromate transport via ABC system (periplasm)
   ATP [cytosol] + Chromate [periplasm] + H2O [cytosol] → ADP [cytosol] + Chromate [cytosol] + H+ [cytosol] + Phosphate [cytosol]
   Genes: CLOINNGCF_039521305_08160 or CLOINNGCF_039521305_14005

42. Chromate transport out via proton antiport (cytoplasm to periplasm)
   Chromate [cytosol] + H+ [periplasm] → Chromate [periplasm] + H+ [cytosol]
   Genes: CLOINNGCF_039521305_04410

43. L-cysteine export via ABC system (cytoplasm to periplasm), EC 3.6.3.21
   ATP [cytosol] + L-Cysteine [cytosol] + H2O [cytosol] → ADP [cytosol] + L-Cysteine [periplasm] + H+ [cytosol] + Phosphate [cytosol]
   Genes: CLOINNGCF_039521305_04820

44. L-cysteine uptake via ABC system (periplasm), EC 3.6.3.21
   ATP [cytosol] + L-Cysteine [periplasm] + H2O [cytosol] → ADP [cytosol] + L-Cysteine [cytosol] + H+ [cytosol] + Phosphate [cytosol]
   Genes: CLOINNGCF_039521305_12720 or CLOINNGCF_039521305_18135

45. L-cysteine export via facilitated transport
   L-Cysteine [cytosol] → L-Cysteine [periplasm]
   Genes: CLOINNGCF_039521305_02435 or CLOINNGCF_039521305_08925

46. Glutathione export via ABC system (cytoplasm to periplasm)
   ATP [cytosol] + Reduced glutathione [cytosol] + H2O [cytosol] → ADP [cytosol] + Reduced glutathione [periplasm] + H+ [cytosol] + Phosphate [cytosol]
   Genes: CLOINNGCF_039521305_04820

47. Reduced glutathione via ABC system (periplasm)
   ATP [cytosol] + Reduced glutathione [periplasm] + H2O [cytosol] → ADP [cytosol] + Reduced glutathione [cytosol] + H+ [cytosol] + Phosphate [cytosol]
   Genes: CLOINNGCF_039521305_16250

48. L-valine transport via ABC system (periplasm)
   ATP [cytosol] + H2O [cytosol] + L-Valine [periplasm] → ADP [cytosol] + H+ [cytosol] + Phosphate [cytosol] + L-Valine [cytosol]
   Genes: CLOINNGCF_039521305_14520 or CLOINNGCF_039521305_14525 or (CLOINNGCF_039521305_14520 and CLOINNGCF_039521305_14525) or (CLOINNGCF_039521305_14525 and CLOINNGCF_039521305_14535) or (CLOINNGCF_039521305_14520 and CLOINNGCF_039521305_14525 and CLOINNGCF_039521305_14535)

49. L-valine transport out via proton antiport (periplasm)
   H+ [periplasm] + L-Valine [cytosol] → H+ [cytosol] + L-Valine [periplasm]
   Genes: CLOINNGCF_039521305_21010

50. L-valine reversible transport via proton symport (periplasm)
   H+ [periplasm] + L-Valine [periplasm] → H+ [cytosol] + L-Valine [cytosol]
   Genes: CLOINNGCF_039521305_21010